Lysine Metabolism in an organism or community that the file does not name
Subsystem of iNS937 (AdrianoSilva19/Lipid_GEM), a genome-scale metabolic model of an organism or community that the file does not name. It holds 3 reactions and 5 genes.

- S-Adenosyl-L-homocysteine + Ntmelys n => S-Adenosyl-L-methionine + Ndmelys n in the nucleus. Histone-lysine N-methyltransferase, nuclear (EC 2.1.1.60), encoded by evm.model.NODE_9973_length_179428_cov_24.782236.41 or evm.model.NODE_1314_length_44102_cov_33.204391.8 or NSV4U001222.m.16248 or evm.model.NODE_3498_length_3099_cov_26.268150.1 or evm.model.NODE_742_length_63355_cov_26.145277.16.
- S-Adenosyl-L-homocysteine + Ndmelys n => S-Adenosyl-L-methionine + Nmelys n in the nucleus. Histone-lysine N-methyltransferase, nuclear, encoded by evm.model.NODE_9973_length_179428_cov_24.782236.41 or evm.model.NODE_1314_length_44102_cov_33.204391.8 or NSV4U001222.m.16248 or evm.model.NODE_3498_length_3099_cov_26.268150.1 or evm.model.NODE_742_length_63355_cov_26.145277.16.
- S-Adenosyl-L-homocysteine + Nmelys n => S-Adenosyl-L-methionine + Peplys e in the nucleus. Histone-lysine N-methyltransferase, nuclear, encoded by evm.model.NODE_9973_length_179428_cov_24.782236.41 or evm.model.NODE_1314_length_44102_cov_33.204391.8 or NSV4U001222.m.16248 or evm.model.NODE_3498_length_3099_cov_26.268150.1 or evm.model.NODE_742_length_63355_cov_26.145277.16.